Pantothenate and CoA biosynthesis - Brevundimonas sp. GW460-12-10-14-LB2
KEGG pathway brg00770
Organism: Brevundimonas sp. GW460-12-10-14-LB2 (Prokaryotes > Bacteria > Alphaproteobacteria > Brevundimonas)
Derived from the reference map by orthology, which does not show that the pathway is active here.
Class: Metabolism > Metabolism of cofactors and vitamins

[Coenzyme A biosynthesis, pantothenate => CoA (module M00120, complete in this genome)]
Step 1: Pantothenate => D-4'-Phosphopantothenate. ATP + Pantothenate <=> ADP + D-4'-Phosphopantothenate (R03018, EC 2.7.1.33). Catalysed by type III pantothenate kinase: A4249_06335.
Step 2: D-4'-Phosphopantothenate => (R)-4'-Phosphopantothenoyl-L-cysteine. CTP + D-4'-Phosphopantothenate + L-Cysteine <=> CMP + Diphosphate + (R)-4'-Phosphopantothenoyl-L-cysteine (R04231, EC 6.3.2.5). Catalysed by phosphopantothenoylcysteine decarboxylase / phosphopantothenate---cysteine ligase: A4249_13470.
Step 3: (R)-4'-Phosphopantothenoyl-L-cysteine => Pantetheine 4'-phosphate. (R)-4'-Phosphopantothenoyl-L-cysteine <=> Pantetheine 4'-phosphate + CO2 (R03269, EC 4.1.1.36). Catalysed by phosphopantothenoylcysteine decarboxylase / phosphopantothenate---cysteine ligase: A4249_13470.
Step 4: Pantetheine 4'-phosphate <=> Dephospho-CoA. ATP + Pantetheine 4'-phosphate <=> Diphosphate + Dephospho-CoA (R03035, EC 2.7.7.3). Catalysed by pantetheine-phosphate adenylyltransferase: A4249_02805.
Step 5: Dephospho-CoA => CoA. ATP + Dephospho-CoA <=> ADP + CoA (R00130, EC 2.7.1.24). Catalysed by dephospho-CoA kinase: A4249_13660.

[Pantothenate biosynthesis, valine/L-aspartate => pantothenate (module M00119, partly present)]
Step 1: L-Valine <=> 3-Methyl-2-oxobutanoic acid. L-Valine + 2-Oxoglutarate <=> 3-Methyl-2-oxobutanoic acid + L-Glutamate (R01214, EC 2.6.1.42). Catalysed by branched-chain amino acid aminotransferase: A4249_09825.
Step 2: 3-Methyl-2-oxobutanoic acid => 2-Dehydropantoate. 5,10-Methylenetetrahydrofolate + 3-Methyl-2-oxobutanoic acid + H2O <=> Tetrahydrofolate + 2-Dehydropantoate (R01226, EC 2.1.2.11). Catalysed by 3-methyl-2-oxobutanoate hydroxymethyltransferase: A4249_03700.
Step 3: 2-Dehydropantoate <=> (R)-Pantoate. Reaction R02472. No gene is listed for this step.
Step 4: New starting compound: L-Aspartate => beta-Alanine. L-Aspartate <=> beta-Alanine + CO2 (R00489, EC 4.1.1.11). Catalysed by aspartate 1-decarboxylase: A4249_01455.
Step 5: (R)-Pantoate + beta-Alanine => Pantothenate. ATP + (R)-Pantoate + beta-Alanine <=> AMP + Diphosphate + Pantothenate (R02473, EC 6.3.2.1). Catalysed by pantoate--beta-alanine ligase: A4249_06830.

[Further reactions]
  Pantetheine 4'-phosphate <=> Dephospho-CoA. Dephospho-CoA + H2O <=> Pantetheine 4'-phosphate + AMP (R03036, EC 3.6.1.9). Catalysed by nucleoside triphosphate diphosphatase: A4249_04855.
  CoA + Apo-[acyl-carrier protein] => Acyl-carrier protein + Adenosine 3',5'-bisphosphate. CoA + Apo-[acyl-carrier protein] <=> Adenosine 3',5'-bisphosphate + Acyl-carrier protein (R01625, EC 2.7.8.7). Catalysed by holo-[acyl-carrier protein] synthase: A4249_05530.
  Pyruvate => (S)-2-Acetolactate. (S)-2-Acetolactate + CO2 <=> 2 Pyruvate (R00226, EC 2.2.1.6). Catalysed by acetolactate synthase I/II/III large subunit: A4249_10025.
  (S)-2-Acetolactate => (R)-2,3-Dihydroxy-3-methylbutanoate. (R)-2,3-Dihydroxy-3-methylbutanoate + NADP+ <=> (S)-2-Acetolactate + NADPH + H+ (R04439, EC 1.1.1.86). Catalysed by ketol-acid reductoisomerase: A4249_05085, A4249_10030.
  (R)-2,3-Dihydroxy-3-methylbutanoate => 3-Methyl-2-oxobutanoic acid. (R)-2,3-Dihydroxy-3-methylbutanoate <=> 3-Methyl-2-oxobutanoic acid + H2O (R04441, EC 4.2.1.9). Catalysed by dihydroxy-acid dehydratase: A4249_10035.
  Pantetheine => Pantetheine 4'-phosphate. ATP + Pantetheine <=> ADP + Pantetheine 4'-phosphate (R02971, EC 2.7.1.33). Catalysed by type III pantothenate kinase: A4249_06335.
  N-((R)-Pantothenoyl)-L-cysteine => (R)-4'-Phosphopantothenoyl-L-cysteine. ATP + N-((R)-Pantothenoyl)-L-cysteine <=> ADP + (R)-4'-Phosphopantothenoyl-L-cysteine (R04391, EC 2.7.1.33). Catalysed by type III pantothenate kinase: A4249_06335.

[Modules complete in this genome]
  Coenzyme A biosynthesis, pantothenate => CoA (M00120)
